One subsystem of Lactobacillus johnsonii strain An197 (Tjmoutinho/Lactobacillus), a genome-scale metabolic model of Lactobacillus johnsonii: 13 reactions and 14 genes.
The model file names no subsystems; reactions are grouped by the subsystem or pathway that their identifiers have in BiGG, VMH, KEGG or MetaCyc, so a group may be only a fragment of its pathway.

1. ATP:D-ribose 5-phosphotransferase, EC 2.7.1.15
   ATP + D-Ribose <=> ADP + H+ + ribose-5-phosphate  (cytosol)
   Genes: 33959_._305_._peg_._1075

2. ATP:D-ribose-5-phosphate diphosphotransferase, EC 2.7.6.1
   ATP + ribose-5-phosphate <=> AMP + H+ + PRPP  (cytosol)
   Genes: 33959_._305_._peg_._1540 or 33959_._305_._peg_._945

3. D-Ribose 1,5-phosphomutase, EC 5.4.2.2, 5.4.2.7
   Ribose 1-phosphate <=> ribose-5-phosphate  (cytosol)
   Genes: 33959_._305_._peg_._1535

4. ATP:2-dehydro-3-deoxy-D-gluconate 6-phosphotransferase, EC 2.7.1.178, 2.7.1.45
   ATP + 2-keto-3-deoxygluconate <=> ADP + H+ + 2-Keto-3-deoxy-6-phosphogluconate  (cytosol)
   Genes: 33959_._305_._peg_._799

5. ATP:(R)-glycerate 2-phosphotransferase, EC 2.7.1.-, 2.7.1.165, 2.7.1.31
   ATP + Glycerate <=> ADP + H+ + 2-Phospho-D-glycerate  (cytosol)
   Genes: 33959_._305_._peg_._1384

6. 2-deoxy-D-ribose-5-phosphate acetaldehyde-lyase (D-glyceraldehyde-3-phosphate-forming), EC 4.1.2.4
   deoxyribose-5-phosphate <=> Acetaldehyde + Glyceraldehyde3-phosphate  (cytosol)
   Genes: 33959_._305_._peg_._102

7. Deoxyribokinase, EC 2.7.1.15
   ADP + H+ + deoxyribose-5-phosphate <=> ATP + Thyminose  (cytosol)
   Genes: 33959_._305_._peg_._1075

8. ATP:D-Gluconate 6-phosphotransferase, EC 2.7.1.12
   ATP + GLCN <=> ADP + H+ + 6-Phospho-D-gluconate  (cytosol)
   Genes: 33959_._305_._peg_._426 or 33959_._305_._peg_._426

9. 6-Phospho-D-gluconate:NADP+ 2-oxidoreductase (decarboxylating), EC 1.1.1.351, 1.1.1.44
   NADP + 6-Phospho-D-gluconate => NADPH + CO2 + D-Ribulose5-phosphate  (cytosol)
   Genes: 33959_._305_._peg_._1230

10. D-Ribulose-5-phosphate 3-epimerase, EC 5.1.3.1
   D-Ribulose5-phosphate <=> D-Xylulose5-phosphate  (cytosol)
   Genes: 33959_._305_._peg_._1355 or 33959_._305_._peg_._1091

11. D-Xylulose 5-phosphate D-glyceraldehyde-3-phosphate-lyase (adding phosphate; acetyl-phosphate-forming), EC 4.1.2.22, 4.1.2.9
   Phosphate + D-Xylulose5-phosphate => H2O + Glyceraldehyde3-phosphate + Acetylphosphate  (cytosol)
   Genes: 33959_._305_._peg_._1083

12. beta-D-Glucose-6-phosphate:NADP+ 1-oxoreductase, EC 1.1.1.49
   NADP + beta-D-Glucose 6-phosphate <=> NADPH + H+ + 6-phospho-D-glucono-1-5-lactone  (cytosol)
   Genes: 33959_._305_._peg_._500

13. 6-Phospho-D-glucono-1,5-lactone lactonohydrolase, EC 3.1.1.31
   H2O + 6-phospho-D-glucono-1-5-lactone => H+ + 6-Phospho-D-gluconate  (cytosol)
   Genes: 33959_._305_._peg_._181

Subsystem: Pentose phosphate pathway